One subsystem of KBase model GCF_000046705.1, a genome-scale metabolic model of Bartonella henselae str. Houston-1: 3 reactions and 2 genes.
The model file names no subsystems; reactions are grouped by the subsystem or pathway that their identifiers have in BiGG, VMH, KEGG or MetaCyc, so a group may be only a fragment of its pathway.

1. L-aspartate 1-carboxy-lyase (beta-alanine-forming), EC 4.1.1.11, 4.1.1.15
   L-Aspartate + H+ → CO2 + beta-Alanine  (cytosol)
   KEGG R00489

2. 3-aminopropanal:NAD+ oxidoreductase, EC 1.2.1.-, 1.2.1.19, 1.2.1.3
   NADH + 2 H+ + beta-Alanine ⇌ H2O + NAD + 3-Aminopropanal  (cytosol)
   Genes: BH_RS01865
   KEGG R00904

3. (R)-Pantoate:beta-alanine ligase (AMP-forming), EC 6.3.2.1
   ATP + beta-Alanine + Pantoate → PPi + AMP + 2 H+ + PAN  (cytosol)
   Genes: BH_RS02520
   KEGG R02473

Subsystem: beta-Alanine metabolism